One subsystem of SRR9275334.asm1 (Gibbons-Lab/2021_microbiome_course_data), a genome-scale metabolic model of an organism or community that the file does not name: 3 reactions and 2 genes.
The model file names no subsystems; reactions are grouped by the subsystem or pathway that their identifiers have in BiGG, VMH, KEGG or MetaCyc, so a group may be only a fragment of its pathway.

reaction | equation | compartment | EC | gene rule | PMID
3-oxoadipate CoA-transferase | 3-Oxoadipate + Succinyl-CoA -> 3-Oxoadipyl-CoA + Succinate | cytosol | 2.8.3.6 | - | -
Coniferyl alcohol dehydrogenase | Coniferol + NAD+ -> Coniferyl aldehyde + H+ + NADH | cytosol | - | k141_42_6 | -
Coniferyl aldehyde dehydrogenase | Coniferyl aldehyde + H2O + NAD+ -> Ferulate + 2 H+ + NADH | cytosol | 1.2.1.68 | k141_29_166 | -

Subsystem: Aromatic Compounds Degradation, B Ketoadipate pathway